Phenylalanine metabolism in Streptococcus pneumoniae GA44288
Subsystem of AGORA2 Streptococcus pneumoniae GA44288, a genome-scale metabolic model of Streptococcus pneumoniae GA44288, version 2.01. It holds 11 reactions and 12 genes.

1. 3-deoxy-D-arabino-heptulosonate 7-phosphate synthetase, EC 4.1.2.15
   D-Erythrose 4-phosphate + H2O + Phosphoenolpyruvate => 2-Dehydro-3-deoxy-D-arabino-heptonate 7-phosphate + phosphate  (cytosol)
   Genes: unknown genes and (SPAR81_RS10800 or SPAR81_RS10805)
   MetaNetX MNXR1486

2. 3-dehydroquinate synthase, EC 4.2.3.4
   2-Dehydro-3-deoxy-D-arabino-heptonate 7-phosphate => 3-Dehydroquinate + phosphate  (cytosol)
   Genes: SPAR81_RS09480
   MetaNetX MNXR1594

3. 3-dehydroquinate dehydratase, irreversible, EC 4.2.1.10
   3-Dehydroquinate => 3-Dehydroshikimate + H2O  (cytosol)
   Genes: SPAR81_RS09490
   MetaNetX MNXR55233

4. shikimate dehydrogenase, EC 1.1.1.25
   3-Dehydroshikimate + H+ + NADPH <=> NADP+ + Shikimate  (cytosol)
   Genes: SPAR81_RS09485
   MetaNetX MNXR55917

5. shikimate kinase, EC 2.7.1.71
   ATP + Shikimate => ADP + H+ + Shikimate 5-phosphate  (cytosol)
   Genes: 760822.3.1310_1.peg
   MetaNetX MNXR4842

6. 3-phosphoshikimate 1-carboxyvinyltransferase, EC 2.5.1.19
   Phosphoenolpyruvate + Shikimate 5-phosphate <=> 5-O-(1-Carboxyvinyl)-3-phosphoshikimate + phosphate  (cytosol)
   Genes: 760822.3.1311.peg
   MetaNetX MNXR4464

7. chorismate synthase, EC 4.2.3.5
   5-O-(1-Carboxyvinyl)-3-phosphoshikimate => chorismate + phosphate  (cytosol)
   Genes: 760822.3.1314_9.peg
   MetaNetX MNXR1160

8. chorismate mutase, EC 5.4.99.5
   chorismate => Prephenate  (cytosol)
   Genes: 760822.3.1283_10.peg
   MetaNetX MNXR1159

9. L-arogenate:2-oxoglutarate aminotransferase, EC 2.6.1.57
   L-Arogenate + Oxaloacetate <=> L-aspartate + Prephenate  (cytosol)
   Genes: 760822.3.1432_21.peg or 760822.3.31_18.peg
   MetaNetX MNXR8691

10. prephenate dehydratase, EC 4.2.1.51
   H+ + Prephenate => CO2 + H2O + keto-phenylpyruvate  (cytosol)
   Genes: 760822.3.1309_13.peg
   MetaNetX MNXR4404

11. Phenylalanine Transaminase, EC 2.6.1.1, 2.6.1.42, 2.6.1.5, 2.6.1.57, 2.6.1.58, 2.6.1.9
   2-Oxoglutarate + L-phenylalanine <=> L-glutamate + keto-phenylpyruvate  (cytosol)
   Genes: 760822.3.1432_21.peg or 760822.3.31_18.peg
   Rhea 25155; KEGG R00694; MetaNetX MNXR102631

Genes: 760822.3.1283_10.peg, 760822.3.1314_9.peg, SPAR81_RS10800, SPAR81_RS10805, SPAR81_RS09480, SPAR81_RS09490, 760822.3.1432_21.peg, 760822.3.31_18.peg, 760822.3.1309_13.peg, 760822.3.1311.peg, SPAR81_RS09485, 760822.3.1310_1.peg